Metabolic pathways - Kaistella faecalis (part 1 of 5)
KEGG pathway cfae01100
Organism: Kaistella faecalis (Prokaryotes > Bacteria > Bacteroidota > Kaistella)
Genes are placed on KEGG's reference pathway by orthology. The organism may not use every step.
Class: Pathway map

[Fatty acid biosynthesis, elongation (module M00083, complete in this genome)]
(1) Acetyl-[acyl-carrier protein] + Malonyl-[acyl-carrier protein] <=> Acetoacetyl-[acp]. Acetyl-[acyl-carrier protein] + Malonyl-[acyl-carrier protein] <=> Acetoacetyl-[acp] + CO2 + Acyl-carrier protein (R04355, EC 2.3.1.179). Catalysed by 3-oxoacyl-[acyl-carrier-protein] synthase II: fabF (LL667_08300).
(2) Acetoacetyl-[acp] <=> (3R)-3-Hydroxybutanoyl-[acyl-carrier protein]. (3R)-3-Hydroxybutanoyl-[acyl-carrier protein] + NADP+ <=> Acetoacetyl-[acp] + NADPH + H+ (R04533, EC 1.1.1.100). Catalysed by 3-oxoacyl-[acyl-carrier protein] reductase: fabG (LL667_06920).
(3) (3R)-3-Hydroxybutanoyl-[acyl-carrier protein] <=> But-2-enoyl-[acyl-carrier protein]. (3R)-3-Hydroxybutanoyl-[acyl-carrier protein] <=> But-2-enoyl-[acyl-carrier protein] + H2O (R04428, EC 4.2.1.59). Catalysed by UDP-3-O-[3-hydroxymyristoyl] N-acetylglucosamine deacetylase / 3-hydroxyacyl-[acyl-carrier-protein] dehydratase: LL667_09195.
(4) But-2-enoyl-[acyl-carrier protein] <=> Butyryl-[acp]. Butyryl-[acp] + NAD+ <=> But-2-enoyl-[acyl-carrier protein] + NADH + H+ (R04429, EC 1.3.1.9). Catalysed by enoyl-[acyl-carrier protein] reductase I: LL667_06070; enoyl-[acyl-carrier protein] reductase II: LL667_09755. Alternatively: Butyryl-[acp] + NADP+ <=> But-2-enoyl-[acyl-carrier protein] + NADPH + H+ (R04430, EC 1.3.1.10). Catalysed by enoyl-[acyl-carrier protein] reductase I: LL667_06070.
(5) Butyryl-[acp] + Malonyl-[acyl-carrier protein] <=> 3-Oxohexanoyl-[acp]. Butyryl-[acp] + Malonyl-[acyl-carrier protein] <=> 3-Oxohexanoyl-[acp] + CO2 + Acyl-carrier protein (R04952, EC 2.3.1.179). Catalysed by 3-oxoacyl-[acyl-carrier-protein] synthase II: fabF.
(6) 3-Oxohexanoyl-[acp] <=> (3R)-3-Hydroxyhexanoyl-[acyl-carrier protein]. (3R)-3-Hydroxyhexanoyl-[acyl-carrier protein] + NADP+ <=> 3-Oxohexanoyl-[acp] + NADPH + H+ (R04953, EC 1.1.1.100). Catalysed by 3-oxoacyl-[acyl-carrier protein] reductase: fabG.
(7) (3R)-3-Hydroxyhexanoyl-[acyl-carrier protein] <=> trans-Hex-2-enoyl-[acp]. (3R)-3-Hydroxyhexanoyl-[acyl-carrier protein] <=> trans-Hex-2-enoyl-[acp] + H2O (R04954, EC 4.2.1.59). Catalysed by UDP-3-O-[3-hydroxymyristoyl] N-acetylglucosamine deacetylase / 3-hydroxyacyl-[acyl-carrier-protein] dehydratase: LL667_09195.
(8) trans-Hex-2-enoyl-[acp] <=> Hexanoyl-[acp]. Hexanoyl-[acp] + NAD+ <=> trans-Hex-2-enoyl-[acp] + NADH + H+ (R04955, EC 1.3.1.9). Catalysed by enoyl-[acyl-carrier protein] reductase I: LL667_06070; enoyl-[acyl-carrier protein] reductase II: LL667_09755. Alternatively: Hexanoyl-[acp] + NADP+ <=> trans-Hex-2-enoyl-[acp] + NADPH + H+ (R04956, EC 1.3.1.10). Catalysed by enoyl-[acyl-carrier protein] reductase I: LL667_06070.
(9) Hexanoyl-[acp] + Malonyl-[acyl-carrier protein] <=> 3-Oxooctanoyl-[acp]. Hexanoyl-[acp] + Malonyl-[acyl-carrier protein] <=> 3-Oxooctanoyl-[acp] + CO2 + Acyl-carrier protein (R04957, EC 2.3.1.179). Catalysed by 3-oxoacyl-[acyl-carrier-protein] synthase II: fabF.
(10) 3-Oxooctanoyl-[acp] <=> (3R)-3-Hydroxyoctanoyl-[acyl-carrier protein]. (3R)-3-Hydroxyoctanoyl-[acyl-carrier protein] + NADP+ <=> 3-Oxooctanoyl-[acp] + NADPH + H+ (R04536, EC 1.1.1.100). Catalysed by 3-oxoacyl-[acyl-carrier protein] reductase: fabG.
(11) (3R)-3-Hydroxyoctanoyl-[acyl-carrier protein] <=> trans-Oct-2-enoyl-[acp]. (3R)-3-Hydroxyoctanoyl-[acyl-carrier protein] <=> trans-Oct-2-enoyl-[acp] + H2O (R04537, EC 4.2.1.59). Catalysed by UDP-3-O-[3-hydroxymyristoyl] N-acetylglucosamine deacetylase / 3-hydroxyacyl-[acyl-carrier-protein] dehydratase: LL667_09195.
(12) trans-Oct-2-enoyl-[acp] <=> Octanoyl-[acp]. Octanoyl-[acp] + NAD+ <=> trans-Oct-2-enoyl-[acp] + NADH + H+ (R04958, EC 1.3.1.9). Catalysed by enoyl-[acyl-carrier protein] reductase I: LL667_06070; enoyl-[acyl-carrier protein] reductase II: LL667_09755. Alternatively: Octanoyl-[acp] + NADP+ <=> trans-Oct-2-enoyl-[acp] + NADPH + H+ (R04959, EC 1.3.1.10). Catalysed by enoyl-[acyl-carrier protein] reductase I: LL667_06070.
(13) Octanoyl-[acp] + Malonyl-[acyl-carrier protein] <=> 3-Oxodecanoyl-[acp]. Octanoyl-[acp] + Malonyl-[acyl-carrier protein] <=> 3-Oxodecanoyl-[acp] + CO2 + Acyl-carrier protein (R04960, EC 2.3.1.179). Catalysed by 3-oxoacyl-[acyl-carrier-protein] synthase II: fabF.
(14) 3-Oxodecanoyl-[acp] <=> (3R)-3-Hydroxydecanoyl-[acyl-carrier protein]. (3R)-3-Hydroxydecanoyl-[acyl-carrier protein] + NADP+ <=> 3-Oxodecanoyl-[acp] + NADPH (R04534, EC 1.1.1.100). Catalysed by 3-oxoacyl-[acyl-carrier protein] reductase: fabG.
(15) (3R)-3-Hydroxydecanoyl-[acyl-carrier protein] <=> trans-Dec-2-enoyl-[acp]. (3R)-3-Hydroxydecanoyl-[acyl-carrier protein] <=> trans-Dec-2-enoyl-[acp] + H2O (R04535, EC 4.2.1.59). Catalysed by UDP-3-O-[3-hydroxymyristoyl] N-acetylglucosamine deacetylase / 3-hydroxyacyl-[acyl-carrier-protein] dehydratase: LL667_09195.
(16) trans-Dec-2-enoyl-[acp] <=> Decanoyl-[acp]. Decanoyl-[acp] + NAD+ <=> trans-Dec-2-enoyl-[acp] + NADH + H+ (R04961, EC 1.3.1.9). Catalysed by enoyl-[acyl-carrier protein] reductase I: LL667_06070; enoyl-[acyl-carrier protein] reductase II: LL667_09755. Alternatively: Decanoyl-[acp] + NADP+ <=> trans-Dec-2-enoyl-[acp] + NADPH + H+ (R04962, EC 1.3.1.10). Catalysed by enoyl-[acyl-carrier protein] reductase I: LL667_06070.
(17) Decanoyl-[acp] + Malonyl-[acyl-carrier protein] <=> 3-Oxododecanoyl-[acp]. Decanoyl-[acp] + Malonyl-[acyl-carrier protein] <=> 3-Oxododecanoyl-[acp] + CO2 + Acyl-carrier protein (R04963, EC 2.3.1.179). Catalysed by 3-oxoacyl-[acyl-carrier-protein] synthase II: fabF.
(18) 3-Oxododecanoyl-[acp] <=> (3R)-3-Hydroxydodecanoyl-[acyl-carrier protein]. (3R)-3-Hydroxydodecanoyl-[acyl-carrier protein] + NADP+ <=> 3-Oxododecanoyl-[acp] + NADPH + H+ (R04964, EC 1.1.1.100). Catalysed by 3-oxoacyl-[acyl-carrier protein] reductase: fabG.
(19) (3R)-3-Hydroxydodecanoyl-[acyl-carrier protein] <=> trans-Dodec-2-enoyl-[acp]. (3R)-3-Hydroxydodecanoyl-[acyl-carrier protein] <=> trans-Dodec-2-enoyl-[acp] + H2O (R04965, EC 4.2.1.59). Catalysed by UDP-3-O-[3-hydroxymyristoyl] N-acetylglucosamine deacetylase / 3-hydroxyacyl-[acyl-carrier-protein] dehydratase: LL667_09195.
(20) trans-Dodec-2-enoyl-[acp] <=> Dodecanoyl-[acyl-carrier protein]. Dodecanoyl-[acyl-carrier protein] + NAD+ <=> trans-Dodec-2-enoyl-[acp] + NADH + H+ (R04724, EC 1.3.1.9). Catalysed by enoyl-[acyl-carrier protein] reductase I: LL667_06070; enoyl-[acyl-carrier protein] reductase II: LL667_09755. Alternatively: Dodecanoyl-[acyl-carrier protein] + NADP+ <=> trans-Dodec-2-enoyl-[acp] + NADPH + H+ (R04725, EC 1.3.1.10). Catalysed by enoyl-[acyl-carrier protein] reductase I: LL667_06070.
(21) Dodecanoyl-[acyl-carrier protein] + Malonyl-[acyl-carrier protein] <=> 3-Oxotetradecanoyl-[acp]. Dodecanoyl-[acyl-carrier protein] + Malonyl-[acyl-carrier protein] <=> 3-Oxotetradecanoyl-[acp] + CO2 + Acyl-carrier protein (R04726, EC 2.3.1.179). Catalysed by 3-oxoacyl-[acyl-carrier-protein] synthase II: fabF.
(22) 3-Oxotetradecanoyl-[acp] <=> (3R)-3-Hydroxytetradecanoyl-[acyl-carrier protein]. (3R)-3-Hydroxytetradecanoyl-[acyl-carrier protein] + NADP+ <=> 3-Oxotetradecanoyl-[acp] + NADPH + H+ (R04566, EC 1.1.1.100). Catalysed by 3-oxoacyl-[acyl-carrier protein] reductase: fabG.
(23) (3R)-3-Hydroxytetradecanoyl-[acyl-carrier protein] <=> trans-Tetradec-2-enoyl-[acp]. (3R)-3-Hydroxytetradecanoyl-[acyl-carrier protein] <=> trans-Tetradec-2-enoyl-[acp] + H2O (R04568, EC 4.2.1.59). Catalysed by UDP-3-O-[3-hydroxymyristoyl] N-acetylglucosamine deacetylase / 3-hydroxyacyl-[acyl-carrier-protein] dehydratase: LL667_09195.
(24) trans-Tetradec-2-enoyl-[acp] <=> Tetradecanoyl-[acp]. Tetradecanoyl-[acp] + NAD+ <=> trans-Tetradec-2-enoyl-[acp] + NADH + H+ (R04966, EC 1.3.1.9). Catalysed by enoyl-[acyl-carrier protein] reductase I: LL667_06070; enoyl-[acyl-carrier protein] reductase II: LL667_09755. Alternatively: Tetradecanoyl-[acp] + NADP+ <=> trans-Tetradec-2-enoyl-[acp] + NADPH + H+ (R04967, EC 1.3.1.10). Catalysed by enoyl-[acyl-carrier protein] reductase I: LL667_06070.
(25) Tetradecanoyl-[acp] + Malonyl-[acyl-carrier protein] <=> 3-Oxohexadecanoyl-[acp]. Tetradecanoyl-[acp] + Malonyl-[acyl-carrier protein] <=> 3-Oxohexadecanoyl-[acp] + CO2 + Acyl-carrier protein (R04968, EC 2.3.1.179). Catalysed by 3-oxoacyl-[acyl-carrier-protein] synthase II: fabF.
(26) 3-Oxohexadecanoyl-[acp] <=> (3R)-3-Hydroxypalmitoyl-[acyl-carrier protein]. (3R)-3-Hydroxypalmitoyl-[acyl-carrier protein] + NADP+ <=> 3-Oxohexadecanoyl-[acp] + NADPH + H+ (R04543, EC 1.1.1.100). Catalysed by 3-oxoacyl-[acyl-carrier protein] reductase: fabG.
(27) (3R)-3-Hydroxypalmitoyl-[acyl-carrier protein] <=> trans-Hexadec-2-enoyl-[acp]. (3R)-3-Hydroxypalmitoyl-[acyl-carrier protein] <=> trans-Hexadec-2-enoyl-[acp] + H2O (R04544, EC 4.2.1.59). Catalysed by UDP-3-O-[3-hydroxymyristoyl] N-acetylglucosamine deacetylase / 3-hydroxyacyl-[acyl-carrier-protein] dehydratase: LL667_09195.
(28) trans-Hexadec-2-enoyl-[acp] <=> Hexadecanoyl-[acp]. Hexadecanoyl-[acp] + NAD+ <=> trans-Hexadec-2-enoyl-[acp] + NADH + H+ (R04969, EC 1.3.1.9). Catalysed by enoyl-[acyl-carrier protein] reductase I: LL667_06070; enoyl-[acyl-carrier protein] reductase II: LL667_09755. Alternatively: Hexadecanoyl-[acp] + NADP+ <=> trans-Hexadec-2-enoyl-[acp] + NADPH + H+ (R04970, EC 1.3.1.10). Catalysed by enoyl-[acyl-carrier protein] reductase I: LL667_06070.

[Citrate cycle (TCA cycle, Krebs cycle) (module M00009, complete in this genome)]
(1) Acetyl-CoA + Oxaloacetate <=> Citrate. Citrate + CoA <=> Acetyl-CoA + H2O + Oxaloacetate (R00351, EC 2.3.3.1). Catalysed by citrate synthase: LL667_04905.
(2) Citrate <=> Isocitrate. Citrate <=> cis-Aconitate + H2O (R01325, EC 4.2.1.3). Catalysed by aconitate hydratase: LL667_07715. Then: Isocitrate <=> cis-Aconitate + H2O (R01900, EC 4.2.1.3). Catalysed by aconitate hydratase: LL667_07715. Alternatively: Citrate <=> Isocitrate (R01324, EC 4.2.1.3). Catalysed by aconitate hydratase: LL667_07715.
(3) Isocitrate <=> 2-Oxoglutarate. Isocitrate + NADP+ <=> Oxalosuccinate + NADPH + H+ (R01899, EC 1.1.1.42). Catalysed by isocitrate dehydrogenase: LL667_11805. Then: Oxalosuccinate <=> 2-Oxoglutarate + CO2 (R00268, EC 1.1.1.42). Catalysed by isocitrate dehydrogenase: LL667_11805. Alternatively: Isocitrate + NADP+ <=> 2-Oxoglutarate + CO2 + NADPH + H+ (R00267, EC 1.1.1.42). Catalysed by isocitrate dehydrogenase: LL667_11805.
(4) 2-Oxoglutarate + Enzyme N6-(lipoyl)lysine => [Dihydrolipoyllysine-residue succinyltransferase] S-succinyldihydrolipoyllysine. 2-Oxoglutarate + Thiamin diphosphate <=> 3-Carboxy-1-hydroxypropyl-ThPP + CO2 (R00621, EC 1.2.4.2). Catalysed by 2-oxoglutarate dehydrogenase E1 component: LL667_10860. Then: 3-Carboxy-1-hydroxypropyl-ThPP + Enzyme N6-(lipoyl)lysine <=> [Dihydrolipoyllysine-residue succinyltransferase] S-succinyldihydrolipoyllysine + Thiamin diphosphate (R03316, EC 1.2.4.2). Catalysed by 2-oxoglutarate dehydrogenase E1 component: LL667_10860. Alternatively: 2-Oxoglutarate + Enzyme N6-(lipoyl)lysine <=> [Dihydrolipoyllysine-residue succinyltransferase] S-succinyldihydrolipoyllysine + CO2 (R01700, EC 1.2.4.2). Catalysed by 2-oxoglutarate dehydrogenase E1 component: LL667_10860.
(5) [Dihydrolipoyllysine-residue succinyltransferase] S-succinyldihydrolipoyllysine => Succinyl-CoA + Enzyme N6-(dihydrolipoyl)lysine. Succinyl-CoA + Enzyme N6-(dihydrolipoyl)lysine <=> CoA + [Dihydrolipoyllysine-residue succinyltransferase] S-succinyldihydrolipoyllysine (R02570, EC 2.3.1.61). Catalysed by 2-oxoglutarate dehydrogenase E2 component (dihydrolipoamide succinyltransferase): LL667_01645, odhB (LL667_10865).
(6) Enzyme N6-(dihydrolipoyl)lysine <=> Enzyme N6-(lipoyl)lysine. Enzyme N6-(dihydrolipoyl)lysine + NAD+ <=> Enzyme N6-(lipoyl)lysine + NADH + H+ (R07618, EC 1.8.1.4). Catalysed by dihydrolipoyl dehydrogenase: lpdA (LL667_02215), lpdA (LL667_12075).
(7) Succinyl-CoA <=> Succinate. ATP + Succinate + CoA <=> ADP + Orthophosphate + Succinyl-CoA (R00405, EC 6.2.1.5). Catalysed by succinyl-CoA synthetase alpha subunit: sucD (LL667_09215); succinyl-CoA synthetase beta subunit: sucC (LL667_08395).
(8) Succinate <=> Fumarate. Quinone + Succinate <=> Hydroquinone + Fumarate (R02164, EC 1.3.5.1). Catalysed by succinate dehydrogenase flavoprotein subunit: LL667_04830; succinate dehydrogenase iron-sulfur subunit: LL667_04825; succinate dehydrogenase cytochrome b subunit: LL667_04835.
(9) Fumarate <=> (S)-Malate. (S)-Malate <=> Fumarate + H2O (R01082, EC 4.2.1.2). Catalysed by fumarate hydratase, class I: LL667_07385; fumarate hydratase, class II: fumC (LL667_07395).
(10) (S)-Malate <=> Oxaloacetate. (S)-Malate + NAD+ <=> Oxaloacetate + NADH + H+ (R00342, EC 1.1.1.37). Catalysed by malate dehydrogenase: LL667_03915. Alternatively: (S)-Malate + Quinone <=> Oxaloacetate + Hydroquinone (R00361, EC 1.1.5.4). Catalysed by malate dehydrogenase (quinone): mqo (LL667_02505).

[Tetrahydrofolate biosynthesis, GTP => THF (module M00126, complete in this genome)]
(1) GTP <=> Formamidopyrimidine nucleoside triphosphate. GTP + H2O <=> Formamidopyrimidine nucleoside triphosphate (R00428, EC 3.5.4.16). Catalysed by GTP cyclohydrolase IA: folE (LL667_08540).
(2) Formamidopyrimidine nucleoside triphosphate <=> 2,5-Diaminopyrimidine nucleoside triphosphate. Formamidopyrimidine nucleoside triphosphate + H2O <=> 2,5-Diaminopyrimidine nucleoside triphosphate + Formate (R05046, EC 3.5.4.16). Catalysed by GTP cyclohydrolase IA: folE.
(3) 2,5-Diaminopyrimidine nucleoside triphosphate <=> 2,5-Diamino-6-(5'-triphosphoryl-3',4'-trihydroxy-2'-oxopentyl)-amino-4-oxopyrimidine (R05048, EC 3.5.4.16). Catalysed by GTP cyclohydrolase IA: folE.
(4) 2,5-Diamino-6-(5'-triphosphoryl-3',4'-trihydroxy-2'-oxopentyl)-amino-4-oxopyrimidine <=> 7,8-Dihydroneopterin 3'-triphosphate. 7,8-Dihydroneopterin 3'-triphosphate + H2O <=> 2,5-Diamino-6-(5'-triphosphoryl-3',4'-trihydroxy-2'-oxopentyl)-amino-4-oxopyrimidine (R04639, EC 3.5.4.16). Catalysed by GTP cyclohydrolase IA: folE.
(5) 7,8-Dihydroneopterin 3'-triphosphate <=> Dihydroneopterin phosphate. Reaction R04638. No gene is listed for this step.
(6) Dihydroneopterin phosphate <=> 7,8-Dihydroneopterin. Reaction R04621. No gene is listed for this step.
  Alternative to steps 5-6: 7,8-Dihydroneopterin 3'-triphosphate <=> 7,8-Dihydroneopterin. 7,8-Dihydroneopterin 3'-triphosphate + 3 H2O <=> 7,8-Dihydroneopterin + 3 Orthophosphate (R04620, EC 3.1.3.1). Catalysed by alkaline phosphatase: LL667_03900.
(7) 7,8-Dihydroneopterin <=> 6-(Hydroxymethyl)-7,8-dihydropterin. 7,8-Dihydroneopterin <=> Glycolaldehyde + 6-(Hydroxymethyl)-7,8-dihydropterin (R03504, EC 4.1.2.25). Catalysed by 7,8-dihydroneopterin aldolase/epimerase/oxygenase: folB (LL667_08800).
(8) 6-(Hydroxymethyl)-7,8-dihydropterin <=> 6-Hydroxymethyl-7,8-dihydropterin diphosphate. ATP + 6-(Hydroxymethyl)-7,8-dihydropterin <=> AMP + 6-Hydroxymethyl-7,8-dihydropterin diphosphate (R03503, EC 2.7.6.3). Catalysed by 2-amino-4-hydroxy-6-hydroxymethyldihydropteridine diphosphokinase: folK (LL667_04280).
(9) From the product of step 7: 6-(Hydroxymethyl)-7,8-dihydropterin <=> Dihydropteroate. 6-(Hydroxymethyl)-7,8-dihydropterin + 4-Aminobenzoate <=> Dihydropteroate + H2O (R03066, EC 2.5.1.15). Catalysed by dihydropteroate synthase: folP (LL667_01465).
(10) From the product of step 8: 6-Hydroxymethyl-7,8-dihydropterin diphosphate <=> Dihydropteroate. 6-Hydroxymethyl-7,8-dihydropterin diphosphate + 4-Aminobenzoate <=> Diphosphate + Dihydropteroate (R03067, EC 2.5.1.15). Catalysed by dihydropteroate synthase: folP.
(11) Dihydropteroate <=> Dihydrofolate. ATP + Dihydropteroate + L-Glutamate <=> ADP + Orthophosphate + Dihydrofolate (R02237, EC 6.3.2.12, 6.3.2.17). Catalysed by dihydrofolate synthase / folylpolyglutamate synthase: LL667_07205.
(12) Dihydrofolate <=> Tetrahydrofolate. Tetrahydrofolate + NAD+ <=> Dihydrofolate + NADH + H+ (R00936, EC 1.5.1.3). Catalysed by dihydrofolate reductase: LL667_04350. Alternatively: Tetrahydrofolate + NADP+ <=> Dihydrofolate + NADPH + H+ (R00939, EC 1.5.1.3). Catalysed by dihydrofolate reductase: LL667_04350.

[De novo purine biosynthesis, PRPP + glutamine => IMP (module M00048, complete in this genome)]
(1) 5-Phospho-alpha-D-ribose 1-diphosphate + L-Glutamine <=> 5-Phosphoribosylamine. 5-Phosphoribosylamine + Diphosphate + L-Glutamate <=> L-Glutamine + 5-Phospho-alpha-D-ribose 1-diphosphate + H2O (R01072, EC 2.4.2.14). Catalysed by amidophosphoribosyltransferase: purF (LL667_10945).
(2) 5-Phosphoribosylamine <=> 5'-Phosphoribosylglycinamide. ATP + 5-Phosphoribosylamine + Glycine <=> ADP + Orthophosphate + 5'-Phosphoribosylglycinamide (R04144, EC 6.3.4.13). Catalysed by phosphoribosylamine---glycine ligase: purD (LL667_10320).
(3) 5'-Phosphoribosylglycinamide <=> 5'-Phosphoribosyl-N-formylglycinamide. 10-Formyltetrahydrofolate + 5'-Phosphoribosylglycinamide <=> Tetrahydrofolate + 5'-Phosphoribosyl-N-formylglycinamide (R04325, EC 2.1.2.2). Catalysed by phosphoribosylglycinamide formyltransferase 1: purN (LL667_10310).
(4) 5'-Phosphoribosyl-N-formylglycinamide <=> 2-(Formamido)-N1-(5'-phosphoribosyl)acetamidine. ATP + 5'-Phosphoribosyl-N-formylglycinamide + L-Glutamine + H2O <=> ADP + Orthophosphate + 2-(Formamido)-N1-(5'-phosphoribosyl)acetamidine + L-Glutamate (R04463, EC 6.3.5.3). Catalysed by phosphoribosylformylglycinamidine synthase: LL667_10925.
(5) 2-(Formamido)-N1-(5'-phosphoribosyl)acetamidine <=> Aminoimidazole ribotide. ATP + 2-(Formamido)-N1-(5'-phosphoribosyl)acetamidine <=> ADP + Orthophosphate + Aminoimidazole ribotide (R04208, EC 6.3.3.1). Catalysed by phosphoribosylformylglycinamidine cyclo-ligase: purM (LL667_10305).
(6) Aminoimidazole ribotide <=> 5-Carboxyamino-1-(5-phospho-D-ribosyl)imidazole. ATP + Aminoimidazole ribotide + HCO3- <=> ADP + Orthophosphate + 5-Carboxyamino-1-(5-phospho-D-ribosyl)imidazole (R07404, EC 6.3.4.18). Catalysed by 5-(carboxyamino)imidazole ribonucleotide synthase: LL667_03510.
(7) 5-Carboxyamino-1-(5-phospho-D-ribosyl)imidazole <=> 1-(5-Phospho-D-ribosyl)-5-amino-4-imidazolecarboxylate (R07405, EC 5.4.99.18). Catalysed by 5-(carboxyamino)imidazole ribonucleotide mutase: purE (LL667_03490).
(8) 1-(5-Phospho-D-ribosyl)-5-amino-4-imidazolecarboxylate <=> 1-(5'-Phosphoribosyl)-5-amino-4-(N-succinocarboxamide)-imidazole. ATP + 1-(5-Phospho-D-ribosyl)-5-amino-4-imidazolecarboxylate + L-Aspartate <=> ADP + Orthophosphate + 1-(5'-Phosphoribosyl)-5-amino-4-(N-succinocarboxamide)-imidazole (R04591, EC 6.3.2.6). Catalysed by phosphoribosylaminoimidazole-succinocarboxamide synthase: LL667_10940.
(9) 1-(5'-Phosphoribosyl)-5-amino-4-(N-succinocarboxamide)-imidazole <=> 1-(5'-Phosphoribosyl)-5-amino-4-imidazolecarboxamide. 1-(5'-Phosphoribosyl)-5-amino-4-(N-succinocarboxamide)-imidazole <=> Fumarate + 1-(5'-Phosphoribosyl)-5-amino-4-imidazolecarboxamide (R04559, EC 4.3.2.2). Catalysed by adenylosuccinate lyase: purB (LL667_10920).
(10) 1-(5'-Phosphoribosyl)-5-amino-4-imidazolecarboxamide <=> 1-(5'-Phosphoribosyl)-5-formamido-4-imidazolecarboxamide. 10-Formyltetrahydrofolate + 1-(5'-Phosphoribosyl)-5-amino-4-imidazolecarboxamide <=> Tetrahydrofolate + 1-(5'-Phosphoribosyl)-5-formamido-4-imidazolecarboxamide (R04560, EC 2.1.2.3). Catalysed by phosphoribosylaminoimidazolecarboxamide formyltransferase / IMP cyclohydrolase: purH (LL667_10315).
(11) 1-(5'-Phosphoribosyl)-5-formamido-4-imidazolecarboxamide <=> IMP. IMP + H2O <=> 1-(5'-Phosphoribosyl)-5-formamido-4-imidazolecarboxamide (R01127, EC 3.5.4.10). Catalysed by phosphoribosylaminoimidazolecarboxamide formyltransferase / IMP cyclohydrolase: purH.

[Histidine biosynthesis, PRPP => histidine (module M00026, complete in this genome)]
(1) 5-Phospho-alpha-D-ribose 1-diphosphate <=> 1-(5-Phospho-D-ribosyl)-ATP. 1-(5-Phospho-D-ribosyl)-ATP + Diphosphate <=> ATP + 5-Phospho-alpha-D-ribose 1-diphosphate (R01071, EC 2.4.2.17). Catalysed by ATP phosphoribosyltransferase: hisG (LL667_02175).
(2) 1-(5-Phospho-D-ribosyl)-ATP <=> Phosphoribosyl-AMP. 1-(5-Phospho-D-ribosyl)-ATP + H2O <=> Phosphoribosyl-AMP + Diphosphate (R04035, EC 3.6.1.31). Catalysed by phosphoribosyl-AMP cyclohydrolase / phosphoribosyl-ATP pyrophosphohydrolase: hisIE (LL667_02140).
(3) Phosphoribosyl-AMP <=> 5-(5-Phospho-D-ribosylaminoformimino)-1-(5-phosphoribosyl)-imidazole-4-carboxamide. Phosphoribosyl-AMP + H2O <=> 5-(5-Phospho-D-ribosylaminoformimino)-1-(5-phosphoribosyl)-imidazole-4-carboxamide (R04037, EC 3.5.4.19). Catalysed by phosphoribosyl-AMP cyclohydrolase / phosphoribosyl-ATP pyrophosphohydrolase: hisIE.
(4) 5-(5-Phospho-D-ribosylaminoformimino)-1-(5-phosphoribosyl)-imidazole-4-carboxamide <=> N-(5'-Phospho-D-1'-ribulosylformimino)-5-amino-1-(5''-phospho-D-ribosyl)-4-imidazolecarboxamide (R04640, EC 5.3.1.16). Catalysed by phosphoribosylformimino-5-aminoimidazole carboxamide ribotide isomerase: hisA (LL667_02150).
(5) N-(5'-Phospho-D-1'-ribulosylformimino)-5-amino-1-(5''-phospho-D-ribosyl)-4-imidazolecarboxamide <=> D-erythro-1-(Imidazol-4-yl)glycerol 3-phosphate. N-(5'-Phospho-D-1'-ribulosylformimino)-5-amino-1-(5''-phospho-D-ribosyl)-4-imidazolecarboxamide + L-Glutamine <=> D-erythro-1-(Imidazol-4-yl)glycerol 3-phosphate + 1-(5'-Phosphoribosyl)-5-amino-4-imidazolecarboxamide + L-Glutamate (R04558, EC 4.3.2.10). Catalysed by imidazole glycerol-phosphate synthase subunit HisF: hisF (LL667_02145); imidazole glycerol-phosphate synthase subunit HisH: hisH (LL667_02155).
(6) D-erythro-1-(Imidazol-4-yl)glycerol 3-phosphate <=> 3-(Imidazol-4-yl)-2-oxopropyl phosphate. D-erythro-1-(Imidazol-4-yl)glycerol 3-phosphate <=> 3-(Imidazol-4-yl)-2-oxopropyl phosphate + H2O (R03457, EC 4.2.1.19). Catalysed by imidazoleglycerol-phosphate dehydratase / histidinol-phosphatase: hisB (LL667_02160).
(7) 3-(Imidazol-4-yl)-2-oxopropyl phosphate <=> L-Histidinol phosphate. L-Histidinol phosphate + 2-Oxoglutarate <=> 3-(Imidazol-4-yl)-2-oxopropyl phosphate + L-Glutamate (R03243, EC 2.6.1.9). Catalysed by histidinol-phosphate aminotransferase: hisC (LL667_02165).
(8) L-Histidinol phosphate <=> L-Histidinol. L-Histidinol phosphate + H2O <=> L-Histidinol + Orthophosphate (R03013, EC 3.1.3.15). Catalysed by imidazoleglycerol-phosphate dehydratase / histidinol-phosphatase: hisB.
(9) L-Histidinol <=> L-Histidinal. L-Histidinol + NAD+ <=> L-Histidinal + NADH + H+ (R03012, EC 1.1.1.23). Catalysed by histidinol dehydrogenase: hisD (LL667_02170).
(10) L-Histidinal <=> L-Histidine. L-Histidinal + H2O + NAD+ <=> L-Histidine + NADH + H+ (R01163, EC 1.1.1.23). Catalysed by histidinol dehydrogenase: hisD.

[Glycolysis (Embden-Meyerhof pathway), glucose => pyruvate (module M00001, complete in this genome)]
(1) alpha-D-Glucose <=> alpha-D-Glucose 6-phosphate. ATP + alpha-D-Glucose <=> ADP + alpha-D-Glucose 6-phosphate (R01786, EC 2.7.1.2). Catalysed by glucokinase: LL667_01570; glucokinase: LL667_06525.
(2) alpha-D-Glucose 6-phosphate <=> D-Fructose 6-phosphate (R13199, EC 5.3.1.9). Catalysed by glucose-6-phosphate isomerase: pgi (LL667_07675).
(3) D-Fructose 6-phosphate <=> D-Fructose 1,6-bisphosphate. ATP + D-Fructose 6-phosphate <=> ADP + D-Fructose 1,6-bisphosphate (R00756, EC 2.7.1.11). Catalysed by 6-phosphofructokinase 1: pfkA (LL667_03230).
(4) D-Fructose 1,6-bisphosphate <=> Glycerone phosphate + D-Glyceraldehyde 3-phosphate (R01068, EC 4.1.2.13). Catalysed by fructose-bisphosphate aldolase, class II: fbaA (LL667_06450).
(5) Glycerone phosphate <=> D-Glyceraldehyde 3-phosphate. D-Glyceraldehyde 3-phosphate <=> Glycerone phosphate (R01015, EC 5.3.1.1). Catalysed by triosephosphate isomerase (TIM): tpiA (LL667_01490).
(6) D-Glyceraldehyde 3-phosphate <=> 3-Phospho-D-glyceroyl phosphate. D-Glyceraldehyde 3-phosphate + Orthophosphate + NAD+ <=> 3-Phospho-D-glyceroyl phosphate + NADH + H+ (R01061, EC 1.2.1.12). Catalysed by glyceraldehyde 3-phosphate dehydrogenase (phosphorylating): gap (LL667_03235).
(7) 3-Phospho-D-glyceroyl phosphate <=> 3-Phospho-D-glycerate. ATP + 3-Phospho-D-glycerate <=> ADP + 3-Phospho-D-glyceroyl phosphate (R01512, EC 2.7.2.3). Catalysed by phosphoglycerate kinase: LL667_06865.
(8) 3-Phospho-D-glycerate <=> 2-Phospho-D-glycerate. 2-Phospho-D-glycerate <=> 3-Phospho-D-glycerate (R01518, EC 5.4.2.12). Catalysed by 2,3-bisphosphoglycerate-independent phosphoglycerate mutase: gpmI (LL667_00860).
(9) 2-Phospho-D-glycerate <=> Phosphoenolpyruvate. 2-Phospho-D-glycerate <=> Phosphoenolpyruvate + H2O (R00658, EC 4.2.1.11). Catalysed by enolase 1/2/3: eno (LL667_04910).
(10) Phosphoenolpyruvate <=> Pyruvate. ATP + Pyruvate <=> ADP + Phosphoenolpyruvate (R00200, EC 2.7.1.40). Catalysed by pyruvate kinase: pyk (LL667_08285).

[Heme biosynthesis, plants and bacteria, glutamate => heme (module M00121, complete in this genome)]
(1) L-Glutamate <=> L-Glutamyl-tRNA(Glu). tRNA(Glu) + L-Glutamate + ATP <=> L-Glutamyl-tRNA(Glu) + Diphosphate + AMP (R05578, EC 6.1.1.17, 6.1.1.24). Catalysed by glutamyl-tRNA synthetase: gltX (LL667_04150).
(2) L-Glutamyl-tRNA(Glu) <=> (S)-4-Amino-5-oxopentanoate. L-Glutamyl-tRNA(Glu) + NADPH + H+ <=> (S)-4-Amino-5-oxopentanoate + tRNA(Glu) + NADP+ (R04109, EC 1.2.1.70). Catalysed by glutamyl-tRNA reductase: hemA (LL667_07090).
(3) (S)-4-Amino-5-oxopentanoate <=> 5-Aminolevulinate. 5-Aminolevulinate <=> (S)-4-Amino-5-oxopentanoate (R02272, EC 5.4.3.8). Catalysed by glutamate-1-semialdehyde 2,1-aminomutase: hemL (LL667_03860).
(4) 5-Aminolevulinate <=> Porphobilinogen. 2 5-Aminolevulinate <=> Porphobilinogen + 2 H2O (R00036, EC 4.2.1.24). Catalysed by porphobilinogen synthase: hemB (LL667_09415).
(5) Porphobilinogen <=> Hydroxymethylbilane. 4 Porphobilinogen + H2O <=> Hydroxymethylbilane + 4 Ammonia (R00084, EC 2.5.1.61). Catalysed by hydroxymethylbilane synthase: hemC (LL667_07085).
(6) Hydroxymethylbilane <=> Uroporphyrinogen III. Hydroxymethylbilane <=> Uroporphyrinogen III + H2O (R03165, EC 4.2.1.75). Catalysed by uroporphyrinogen-III synthase: LL667_06190, LL667_07080.
(7) Uroporphyrinogen III <=> Coproporphyrinogen III. Uroporphyrinogen III <=> Coproporphyrinogen III + 4 CO2 (R03197, EC 4.1.1.37). Catalysed by uroporphyrinogen decarboxylase: hemE (LL667_07075).
(8) Coproporphyrinogen III <=> Protoporphyrinogen IX. Coproporphyrinogen III + 2 S-Adenosyl-L-methionine <=> Protoporphyrinogen IX + 2 CO2 + 2 L-Methionine + 2 5'-Deoxyadenosine (R06895, EC 1.3.98.3). Catalysed by oxygen-independent coproporphyrinogen III oxidase: hemN (LL667_10605).
(9) Protoporphyrinogen IX <=> Protoporphyrin. Protoporphyrinogen IX + 3 Acceptor <=> Protoporphyrin + 3 Reduced acceptor (R12605, EC 1.3.99.-). Catalysed by protoporphyrinogen IX oxidase: LL667_11035.
(10) Protoporphyrin <=> Heme. Protoporphyrin + Fe2+ <=> Heme + 2 H+ (R00310, EC 4.98.1.1). Catalysed by protoporphyrin/coproporphyrin ferrochelatase: hemH (LL667_08765).

[Deoxyribonucleotide biosynthesis, ADP/GDP/CDP/UDP => dATP/dGTP/dCTP/dUTP (module M00053, complete in this genome)]
(1) ADP <=> dADP. dADP + Thioredoxin disulfide + H2O <=> Thioredoxin + ADP (R02017, EC 1.17.4.1). Catalysed by ribonucleoside-diphosphate reductase alpha chain: LL667_02220, LL667_09555; ribonucleoside-diphosphate reductase beta chain: LL667_09550.
(2) dADP <=> dATP. ATP + dADP <=> ADP + dATP (R01137, EC 2.7.4.6). Catalysed by nucleoside-diphosphate kinase: LL667_01040.
(3) New starting compound: GDP <=> dGDP. dGDP + Thioredoxin disulfide + H2O <=> GDP + Thioredoxin (R02019, EC 1.17.4.1). Catalysed by ribonucleoside-diphosphate reductase alpha chain: LL667_02220, LL667_09555; ribonucleoside-diphosphate reductase beta chain: LL667_09550.
(4) dGDP <=> dGTP. ATP + dGDP <=> ADP + dGTP (R01857, EC 2.7.4.6). Catalysed by nucleoside-diphosphate kinase: LL667_01040.
(5) New starting compound: CDP <=> dCDP. dCDP + Thioredoxin disulfide + H2O <=> Thioredoxin + CDP (R02024, EC 1.17.4.1). Catalysed by ribonucleoside-diphosphate reductase alpha chain: LL667_02220, LL667_09555; ribonucleoside-diphosphate reductase beta chain: LL667_09550.
(6) dCDP <=> dCTP. ATP + dCDP <=> ADP + dCTP (R02326, EC 2.7.4.6). Catalysed by nucleoside-diphosphate kinase: LL667_01040.
(7) New starting compound: UDP <=> dUDP. dUDP + Thioredoxin disulfide + H2O <=> Thioredoxin + UDP (R02018, EC 1.17.4.1). Catalysed by ribonucleoside-diphosphate reductase alpha chain: LL667_02220, LL667_09555; ribonucleoside-diphosphate reductase beta chain: LL667_09550.
(8) dUDP <=> dUTP. ATP + dUDP <=> ADP + dUTP (R02331, EC 2.7.4.6). Catalysed by nucleoside-diphosphate kinase: LL667_01040.

[Gluconeogenesis, oxaloacetate => fructose-6P (module M00003, complete in this genome)]
(1) Oxaloacetate <=> Phosphoenolpyruvate. ATP + Oxaloacetate <=> ADP + Phosphoenolpyruvate + CO2 (R00341, EC 4.1.1.49). Catalysed by phosphoenolpyruvate carboxykinase (ATP): pckA (LL667_05630).
(2) Phosphoenolpyruvate <=> 2-Phospho-D-glycerate. Reaction R00658 (eno), as in step 9 of module M00001.
(3) 2-Phospho-D-glycerate <=> 3-Phospho-D-glycerate. Reaction R01518 (gpmI), as in step 8 of module M00001.
(4) 3-Phospho-D-glycerate <=> 3-Phospho-D-glyceroyl phosphate. Reaction R01512 (LL667_06865), as in step 7 of module M00001.
(5) 3-Phospho-D-glyceroyl phosphate <=> D-Glyceraldehyde 3-phosphate. Reaction R01061 (gap), as in step 6 of module M00001.
(6) D-Glyceraldehyde 3-phosphate <=> Glycerone phosphate. Reaction R01015 (tpiA), as in step 5 of module M00001.
(7) Glycerone phosphate + D-Glyceraldehyde 3-phosphate <=> D-Fructose 1,6-bisphosphate. Reaction R01068 (fbaA), as in step 4 of module M00001.
(8) D-Fructose 1,6-bisphosphate <=> D-Fructose 6-phosphate. D-Fructose 1,6-bisphosphate + H2O <=> D-Fructose 6-phosphate + Orthophosphate (R00762, EC 3.1.3.11). Catalysed by fructose-1,6-bisphosphatase I: fbp (LL667_09275).

[Tryptophan biosynthesis, chorismate => tryptophan (module M00023, complete in this genome)]
(1) Chorismate <=> Anthranilate. Chorismate + Ammonia <=> Anthranilate + Pyruvate + H2O (R00985, EC 4.1.3.27). Catalysed by anthranilate synthase component I: LL667_01700; anthranilate synthase component II: LL667_01690. Alternatively: Chorismate + L-Glutamine <=> Anthranilate + Pyruvate + L-Glutamate (R00986, EC 4.1.3.27). Catalysed by anthranilate synthase component I: LL667_01700; anthranilate synthase component II: LL667_01690.
(2) Anthranilate <=> N-(5-Phospho-D-ribosyl)anthranilate. N-(5-Phospho-D-ribosyl)anthranilate + Diphosphate <=> Anthranilate + 5-Phospho-alpha-D-ribose 1-diphosphate (R01073, EC 2.4.2.18). Catalysed by anthranilate phosphoribosyltransferase: trpD (LL667_01685).
(3) N-(5-Phospho-D-ribosyl)anthranilate <=> 1-(2-Carboxyphenylamino)-1-deoxy-D-ribulose 5-phosphate (R03509, EC 5.3.1.24). Catalysed by phosphoribosylanthranilate isomerase: LL667_01675.
(4) 1-(2-Carboxyphenylamino)-1-deoxy-D-ribulose 5-phosphate <=> Indoleglycerol phosphate. 1-(2-Carboxyphenylamino)-1-deoxy-D-ribulose 5-phosphate <=> Indoleglycerol phosphate + CO2 + H2O (R03508, EC 4.1.1.48). Catalysed by indole-3-glycerol phosphate synthase: trpC (LL667_01680).
(5) Indoleglycerol phosphate <=> L-Tryptophan. L-Serine + Indoleglycerol phosphate <=> L-Tryptophan + D-Glyceraldehyde 3-phosphate + H2O (R02722, EC 4.2.1.20). Catalysed by tryptophan synthase alpha chain: trpA (LL667_01665); tryptophan synthase beta chain: trpB (LL667_01670).

[Glyoxylate cycle (module M00012, complete in this genome)]
(1) Acetyl-CoA + Oxaloacetate <=> Citrate. Reaction R00351 (LL667_04905), as in step 1 of module M00009.
(2) Citrate <=> cis-Aconitate. Reaction R01325 (LL667_07715), as in step 2 of module M00009.
(3) cis-Aconitate <=> Isocitrate. Reaction R01900 (LL667_07715), as in step 2 of module M00009.
(4) Isocitrate <=> Glyoxylate. Isocitrate <=> Succinate + Glyoxylate (R00479, EC 4.1.3.1). Catalysed by isocitrate/methylisocitrate lyase: aceA (LL667_03280).
(5) Acetyl-CoA + Glyoxylate <=> (S)-Malate. (S)-Malate + CoA <=> Acetyl-CoA + H2O + Glyoxylate (R00472, EC 2.3.3.9). Catalysed by malate synthase: aceB (LL667_03285).
